# Fatty acid biosynthesis - Asticcacaulis sp. MM231
KEGG pathway astm00061
Organism: Asticcacaulis sp. MM231 (Prokaryotes > Bacteria > Alphaproteobacteria > Asticcacaulis)
Derived from the reference map by orthology, which does not show that the pathway is active here.
Only part of this genome's gene assignments is listed here.
Class: Metabolism > Lipid metabolism

Fatty acid biosynthesis, elongation (module M00083, complete in this genome):
(1) Acetyl-[acyl-carrier protein] + Malonyl-[acyl-carrier protein] => Acetoacetyl-[acp]. Acetyl-[acyl-carrier protein] + Malonyl-[acyl-carrier protein] <=> Acetoacetyl-[acp] + CO2 + Acyl-carrier protein (R04355, EC 2.3.1.179, 2.3.1.41). Catalysed by 3-oxoacyl-[acyl-carrier-protein] synthase I: fabB (MMA231_00718); 3-oxoacyl-[acyl-carrier-protein] synthase II: fabF (MMA231_01774).
(2) Acetoacetyl-[acp] <=> (3R)-3-Hydroxybutanoyl-[acyl-carrier protein]. (3R)-3-Hydroxybutanoyl-[acyl-carrier protein] + NADP+ <=> Acetoacetyl-[acp] + NADPH + H+ (R04533, EC 1.1.1.100). Catalysed by 3-oxoacyl-[acyl-carrier protein] reductase: fabG_3 (MMA231_01772), bacG (MMA231_02062), fabG_4 (MMA231_02282), fabG_6 (MMA231_03353).
(3) (3R)-3-Hydroxybutanoyl-[acyl-carrier protein] <=> But-2-enoyl-[acyl-carrier protein]. (3R)-3-Hydroxybutanoyl-[acyl-carrier protein] <=> But-2-enoyl-[acyl-carrier protein] + H2O (R04428, EC 4.2.1.59). Catalysed by 3-hydroxyacyl-[acyl-carrier protein] dehydratase / trans-2-decenoyl-[acyl-carrier protein] isomerase: fabA (MMA231_00717); 3-hydroxyacyl-[acyl-carrier-protein] dehydratase: fabZ_1 (MMA231_01981), fabZ_2 (MMA231_04351).
(4) But-2-enoyl-[acyl-carrier protein] <=> Butyryl-[acp]. Butyryl-[acp] + NAD+ <=> But-2-enoyl-[acyl-carrier protein] + NADH + H+ (R04429, EC 1.3.1.9). Catalysed by enoyl-[acyl-carrier protein] reductase I: fabI (MMA231_00719). Alternatively: Butyryl-[acp] + NADP+ <=> But-2-enoyl-[acyl-carrier protein] + NADPH + H+ (R04430, EC 1.3.1.10). Catalysed by enoyl-[acyl-carrier protein] reductase I: fabI.
(5) Butyryl-[acp] + Malonyl-[acyl-carrier protein] => 3-Oxohexanoyl-[acp]. Butyryl-[acp] + Malonyl-[acyl-carrier protein] <=> 3-Oxohexanoyl-[acp] + CO2 + Acyl-carrier protein (R04952, EC 2.3.1.179, 2.3.1.41). Catalysed by 3-oxoacyl-[acyl-carrier-protein] synthase I: fabB; 3-oxoacyl-[acyl-carrier-protein] synthase II: fabF.
(6) 3-Oxohexanoyl-[acp] <=> (3R)-3-Hydroxyhexanoyl-[acyl-carrier protein]. (3R)-3-Hydroxyhexanoyl-[acyl-carrier protein] + NADP+ <=> 3-Oxohexanoyl-[acp] + NADPH + H+ (R04953, EC 1.1.1.100). Catalysed by 3-oxoacyl-[acyl-carrier protein] reductase: fabG_3, bacG, fabG_4, fabG_6.
(7) (3R)-3-Hydroxyhexanoyl-[acyl-carrier protein] <=> trans-Hex-2-enoyl-[acp]. (3R)-3-Hydroxyhexanoyl-[acyl-carrier protein] <=> trans-Hex-2-enoyl-[acp] + H2O (R04954, EC 4.2.1.59). Catalysed by 3-hydroxyacyl-[acyl-carrier protein] dehydratase / trans-2-decenoyl-[acyl-carrier protein] isomerase: fabA; 3-hydroxyacyl-[acyl-carrier-protein] dehydratase: fabZ_1, fabZ_2.
(8) trans-Hex-2-enoyl-[acp] <=> Hexanoyl-[acp]. Hexanoyl-[acp] + NAD+ <=> trans-Hex-2-enoyl-[acp] + NADH + H+ (R04955, EC 1.3.1.9). Catalysed by enoyl-[acyl-carrier protein] reductase I: fabI. Alternatively: Hexanoyl-[acp] + NADP+ <=> trans-Hex-2-enoyl-[acp] + NADPH + H+ (R04956, EC 1.3.1.10). Catalysed by enoyl-[acyl-carrier protein] reductase I: fabI.
(9) Hexanoyl-[acp] + Malonyl-[acyl-carrier protein] => 3-Oxooctanoyl-[acp]. Hexanoyl-[acp] + Malonyl-[acyl-carrier protein] <=> 3-Oxooctanoyl-[acp] + CO2 + Acyl-carrier protein (R04957, EC 2.3.1.179, 2.3.1.41). Catalysed by 3-oxoacyl-[acyl-carrier-protein] synthase I: fabB; 3-oxoacyl-[acyl-carrier-protein] synthase II: fabF.
(10) 3-Oxooctanoyl-[acp] <=> (3R)-3-Hydroxyoctanoyl-[acyl-carrier protein]. (3R)-3-Hydroxyoctanoyl-[acyl-carrier protein] + NADP+ <=> 3-Oxooctanoyl-[acp] + NADPH + H+ (R04536, EC 1.1.1.100). Catalysed by 3-oxoacyl-[acyl-carrier protein] reductase: fabG_3, bacG, fabG_4, fabG_6.
(11) (3R)-3-Hydroxyoctanoyl-[acyl-carrier protein] <=> trans-Oct-2-enoyl-[acp]. (3R)-3-Hydroxyoctanoyl-[acyl-carrier protein] <=> trans-Oct-2-enoyl-[acp] + H2O (R04537, EC 4.2.1.59). Catalysed by 3-hydroxyacyl-[acyl-carrier protein] dehydratase / trans-2-decenoyl-[acyl-carrier protein] isomerase: fabA; 3-hydroxyacyl-[acyl-carrier-protein] dehydratase: fabZ_1, fabZ_2.
(12) trans-Oct-2-enoyl-[acp] <=> Octanoyl-[acp]. Octanoyl-[acp] + NAD+ <=> trans-Oct-2-enoyl-[acp] + NADH + H+ (R04958, EC 1.3.1.9). Catalysed by enoyl-[acyl-carrier protein] reductase I: fabI. Alternatively: Octanoyl-[acp] + NADP+ <=> trans-Oct-2-enoyl-[acp] + NADPH + H+ (R04959, EC 1.3.1.10). Catalysed by enoyl-[acyl-carrier protein] reductase I: fabI.
(13) Octanoyl-[acp] + Malonyl-[acyl-carrier protein] => 3-Oxodecanoyl-[acp]. Octanoyl-[acp] + Malonyl-[acyl-carrier protein] <=> 3-Oxodecanoyl-[acp] + CO2 + Acyl-carrier protein (R04960, EC 2.3.1.179, 2.3.1.41). Catalysed by 3-oxoacyl-[acyl-carrier-protein] synthase I: fabB; 3-oxoacyl-[acyl-carrier-protein] synthase II: fabF.
(14) 3-Oxodecanoyl-[acp] <=> (3R)-3-Hydroxydecanoyl-[acyl-carrier protein]. (3R)-3-Hydroxydecanoyl-[acyl-carrier protein] + NADP+ <=> 3-Oxodecanoyl-[acp] + NADPH (R04534, EC 1.1.1.100). Catalysed by 3-oxoacyl-[acyl-carrier protein] reductase: fabG_3, bacG, fabG_4, fabG_6.
(15) (3R)-3-Hydroxydecanoyl-[acyl-carrier protein] <=> trans-Dec-2-enoyl-[acp]. (3R)-3-Hydroxydecanoyl-[acyl-carrier protein] <=> trans-Dec-2-enoyl-[acp] + H2O (R04535, EC 4.2.1.59). Catalysed by 3-hydroxyacyl-[acyl-carrier protein] dehydratase / trans-2-decenoyl-[acyl-carrier protein] isomerase: fabA; 3-hydroxyacyl-[acyl-carrier-protein] dehydratase: fabZ_1, fabZ_2.
(16) trans-Dec-2-enoyl-[acp] <=> Decanoyl-[acp]. Decanoyl-[acp] + NAD+ <=> trans-Dec-2-enoyl-[acp] + NADH + H+ (R04961, EC 1.3.1.9). Catalysed by enoyl-[acyl-carrier protein] reductase I: fabI. Alternatively: Decanoyl-[acp] + NADP+ <=> trans-Dec-2-enoyl-[acp] + NADPH + H+ (R04962, EC 1.3.1.10). Catalysed by enoyl-[acyl-carrier protein] reductase I: fabI.
(17) Decanoyl-[acp] + Malonyl-[acyl-carrier protein] => 3-Oxododecanoyl-[acp]. Decanoyl-[acp] + Malonyl-[acyl-carrier protein] <=> 3-Oxododecanoyl-[acp] + CO2 + Acyl-carrier protein (R04963, EC 2.3.1.179, 2.3.1.41). Catalysed by 3-oxoacyl-[acyl-carrier-protein] synthase I: fabB; 3-oxoacyl-[acyl-carrier-protein] synthase II: fabF.
(18) 3-Oxododecanoyl-[acp] <=> (3R)-3-Hydroxydodecanoyl-[acyl-carrier protein]. (3R)-3-Hydroxydodecanoyl-[acyl-carrier protein] + NADP+ <=> 3-Oxododecanoyl-[acp] + NADPH + H+ (R04964, EC 1.1.1.100). Catalysed by 3-oxoacyl-[acyl-carrier protein] reductase: fabG_3, bacG, fabG_4, fabG_6.
(19) (3R)-3-Hydroxydodecanoyl-[acyl-carrier protein] <=> trans-Dodec-2-enoyl-[acp]. (3R)-3-Hydroxydodecanoyl-[acyl-carrier protein] <=> trans-Dodec-2-enoyl-[acp] + H2O (R04965, EC 4.2.1.59). Catalysed by 3-hydroxyacyl-[acyl-carrier protein] dehydratase / trans-2-decenoyl-[acyl-carrier protein] isomerase: fabA; 3-hydroxyacyl-[acyl-carrier-protein] dehydratase: fabZ_1, fabZ_2.
(20) trans-Dodec-2-enoyl-[acp] <=> Dodecanoyl-[acyl-carrier protein]. Dodecanoyl-[acyl-carrier protein] + NAD+ <=> trans-Dodec-2-enoyl-[acp] + NADH + H+ (R04724, EC 1.3.1.9). Catalysed by enoyl-[acyl-carrier protein] reductase I: fabI. Alternatively: Dodecanoyl-[acyl-carrier protein] + NADP+ <=> trans-Dodec-2-enoyl-[acp] + NADPH + H+ (R04725, EC 1.3.1.10). Catalysed by enoyl-[acyl-carrier protein] reductase I: fabI.
(21) Dodecanoyl-[acyl-carrier protein] + Malonyl-[acyl-carrier protein] => 3-Oxotetradecanoyl-[acp]. Dodecanoyl-[acyl-carrier protein] + Malonyl-[acyl-carrier protein] <=> 3-Oxotetradecanoyl-[acp] + CO2 + Acyl-carrier protein (R04726, EC 2.3.1.179, 2.3.1.41). Catalysed by 3-oxoacyl-[acyl-carrier-protein] synthase I: fabB; 3-oxoacyl-[acyl-carrier-protein] synthase II: fabF.
(22) 3-Oxotetradecanoyl-[acp] <=> (3R)-3-Hydroxytetradecanoyl-[acyl-carrier protein]. (3R)-3-Hydroxytetradecanoyl-[acyl-carrier protein] + NADP+ <=> 3-Oxotetradecanoyl-[acp] + NADPH + H+ (R04566, EC 1.1.1.100). Catalysed by 3-oxoacyl-[acyl-carrier protein] reductase: fabG_3, bacG, fabG_4, fabG_6.
(23) (3R)-3-Hydroxytetradecanoyl-[acyl-carrier protein] <=> trans-Tetradec-2-enoyl-[acp]. (3R)-3-Hydroxytetradecanoyl-[acyl-carrier protein] <=> trans-Tetradec-2-enoyl-[acp] + H2O (R04568, EC 4.2.1.59). Catalysed by 3-hydroxyacyl-[acyl-carrier protein] dehydratase / trans-2-decenoyl-[acyl-carrier protein] isomerase: fabA; 3-hydroxyacyl-[acyl-carrier-protein] dehydratase: fabZ_1, fabZ_2.
(24) trans-Tetradec-2-enoyl-[acp] <=> Tetradecanoyl-[acp]. Tetradecanoyl-[acp] + NAD+ <=> trans-Tetradec-2-enoyl-[acp] + NADH + H+ (R04966, EC 1.3.1.9). Catalysed by enoyl-[acyl-carrier protein] reductase I: fabI. Alternatively: Tetradecanoyl-[acp] + NADP+ <=> trans-Tetradec-2-enoyl-[acp] + NADPH + H+ (R04967, EC 1.3.1.10). Catalysed by enoyl-[acyl-carrier protein] reductase I: fabI.
(25) Tetradecanoyl-[acp] + Malonyl-[acyl-carrier protein] => 3-Oxohexadecanoyl-[acp]. Tetradecanoyl-[acp] + Malonyl-[acyl-carrier protein] <=> 3-Oxohexadecanoyl-[acp] + CO2 + Acyl-carrier protein (R04968, EC 2.3.1.179, 2.3.1.41). Catalysed by 3-oxoacyl-[acyl-carrier-protein] synthase I: fabB; 3-oxoacyl-[acyl-carrier-protein] synthase II: fabF.
(26) 3-Oxohexadecanoyl-[acp] <=> (3R)-3-Hydroxypalmitoyl-[acyl-carrier protein]. (3R)-3-Hydroxypalmitoyl-[acyl-carrier protein] + NADP+ <=> 3-Oxohexadecanoyl-[acp] + NADPH + H+ (R04543, EC 1.1.1.100). Catalysed by 3-oxoacyl-[acyl-carrier protein] reductase: fabG_3, bacG, fabG_4, fabG_6.
(27) (3R)-3-Hydroxypalmitoyl-[acyl-carrier protein] <=> trans-Hexadec-2-enoyl-[acp]. (3R)-3-Hydroxypalmitoyl-[acyl-carrier protein] <=> trans-Hexadec-2-enoyl-[acp] + H2O (R04544, EC 4.2.1.59). Catalysed by 3-hydroxyacyl-[acyl-carrier protein] dehydratase / trans-2-decenoyl-[acyl-carrier protein] isomerase: fabA; 3-hydroxyacyl-[acyl-carrier-protein] dehydratase: fabZ_1, fabZ_2.
(28) trans-Hexadec-2-enoyl-[acp] <=> Hexadecanoyl-[acp]. Hexadecanoyl-[acp] + NAD+ <=> trans-Hexadec-2-enoyl-[acp] + NADH + H+ (R04969, EC 1.3.1.9). Catalysed by enoyl-[acyl-carrier protein] reductase I: fabI. Alternatively: Hexadecanoyl-[acp] + NADP+ <=> trans-Hexadec-2-enoyl-[acp] + NADPH + H+ (R04970, EC 1.3.1.10). Catalysed by enoyl-[acyl-carrier protein] reductase I: fabI.

Fatty acid biosynthesis, initiation (module M00082, partly present):
(1) Acetyl-CoA <=> Malonyl-CoA. ATP + Acetyl-CoA + HCO3- <=> ADP + Orthophosphate + Malonyl-CoA (R00742, EC 6.4.1.2). Catalysed by acetyl-CoA carboxylase, biotin carboxylase subunit: accC (MMA231_01803); acetyl-CoA carboxylase carboxyl transferase subunit beta: accD (MMA231_00114); acetyl-CoA carboxylase biotin carboxyl carrier protein: accB (MMA231_01804).
(2) Malonyl-CoA => Malonyl-[acyl-carrier protein]. Malonyl-CoA + Acyl-carrier protein <=> CoA + Malonyl-[acyl-carrier protein] (R01626, EC 2.3.1.39). Catalysed by [acyl-carrier-protein] S-malonyltransferase: fabD (MMA231_01771).
(3) From the substrate of step 1: Acetyl-CoA => Acetyl-[acyl-carrier protein]. Reaction R01624.
(4) Acetyl-[acyl-carrier protein] + Malonyl-[acyl-carrier protein] => Acetoacetyl-[acp]. Reaction R04355 (fabB, fabF), as in step 1 of module M00083.
  Alternative to steps 3-4: Acetyl-CoA + Malonyl-[acyl-carrier protein] => Acetoacetyl-[acp]. Acetyl-CoA + Malonyl-[acyl-carrier protein] <=> Acetoacetyl-[acp] + CoA + CO2 (R10707, EC 2.3.1.180). Catalysed by 3-oxoacyl-[acyl-carrier-protein] synthase III: fabH_1 (MMA231_02014), fabH_2 (MMA231_03352), fabH_3 (MMA231_03359).

Further reactions:
  Acyl-[acyl-carrier protein] + Malonyl-[acyl-carrier protein] => 3-Oxoacyl-[acyl-carrier protein]. Acyl-[acyl-carrier protein] + Malonyl-[acyl-carrier protein] <=> 3-Oxoacyl-[acyl-carrier protein] + CO2 + Acyl-carrier protein (R02768, EC 2.3.1.179, 2.3.1.41). Catalysed by 3-oxoacyl-[acyl-carrier-protein] synthase I: fabB; 3-oxoacyl-[acyl-carrier-protein] synthase II: fabF.
  3-Oxoacyl-[acyl-carrier protein] <=> (3R)-3-Hydroxyacyl-[acyl-carrier protein]. (3R)-3-Hydroxyacyl-[acyl-carrier protein] + NADP+ <=> 3-Oxoacyl-[acyl-carrier protein] + NADPH + H+ (R02767, EC 1.1.1.100). Catalysed by 3-oxoacyl-[acyl-carrier protein] reductase: fabG_3, bacG, fabG_4, fabG_6.
  (3R)-3-Hydroxyacyl-[acyl-carrier protein] <=> trans-2,3-Dehydroacyl-[acyl-carrier protein]. (3R)-3-Hydroxyacyl-[acyl-carrier protein] <=> trans-2,3-Dehydroacyl-[acyl-carrier protein] + H2O (R10208, EC 4.2.1.59). Catalysed by 3-hydroxyacyl-[acyl-carrier protein] dehydratase / trans-2-decenoyl-[acyl-carrier protein] isomerase: fabA; 3-hydroxyacyl-[acyl-carrier-protein] dehydratase: fabZ_1, fabZ_2.
  trans-2,3-Dehydroacyl-[acyl-carrier protein] <=> Acyl-[acyl-carrier protein]. Acyl-[acyl-carrier protein] + NAD+ <=> trans-2,3-Dehydroacyl-[acyl-carrier protein] + NADH + H+ (R01403, EC 1.3.1.9). Catalysed by enoyl-[acyl-carrier protein] reductase I: fabI.
  trans-2,3-Dehydroacyl-[acyl-carrier protein] <=> Acyl-[acyl-carrier protein]. Acyl-[acyl-carrier protein] + NADP+ <=> trans-2,3-Dehydroacyl-[acyl-carrier protein] + NADPH + H+ (R01404, EC 1.3.1.10). Catalysed by enoyl-[acyl-carrier protein] reductase I: fabI.
  Hexadecanoyl-[acp] + Malonyl-[acyl-carrier protein] => 3-Oxostearoyl-[acp]. Hexadecanoyl-[acp] + Malonyl-[acyl-carrier protein] <=> 3-Oxostearoyl-[acp] + Acyl-carrier protein + CO2 (R07762, EC 2.3.1.179, 2.3.1.41). Catalysed by 3-oxoacyl-[acyl-carrier-protein] synthase I: fabB; 3-oxoacyl-[acyl-carrier-protein] synthase II: fabF.
  3-Oxostearoyl-[acp] <=> (3R)-3-Hydroxyoctadecanoyl-[acyl-carrier protein]. 3-Oxostearoyl-[acp] + NADPH + H+ <=> (3R)-3-Hydroxyoctadecanoyl-[acyl-carrier protein] + NADP+ (R07763, EC 1.1.1.100). Catalysed by 3-oxoacyl-[acyl-carrier protein] reductase: fabG_3, bacG, fabG_4, fabG_6.
  (3R)-3-Hydroxyoctadecanoyl-[acyl-carrier protein] <=> (2E)-Octadecenoyl-[acp]. (3R)-3-Hydroxyoctadecanoyl-[acyl-carrier protein] <=> (2E)-Octadecenoyl-[acp] + H2O (R07764, EC 2.3.1.-, 4.2.1.-). Catalysed by 3-hydroxyacyl-[acyl-carrier-protein] dehydratase: fabZ_1, fabZ_2.
  (2E)-Octadecenoyl-[acp] <=> Octadecanoyl-[acyl-carrier protein]. (2E)-Octadecenoyl-[acp] + NADH + H+ <=> Octadecanoyl-[acyl-carrier protein] + NAD+ (R07765, EC 1.3.1.9). Catalysed by enoyl-[acyl-carrier protein] reductase I: fabI.
  trans-Dec-2-enoyl-[acp] <=> cis-Dec-3-enoyl-[acp] (R07639, EC 5.3.3.14). Catalysed by 3-hydroxyacyl-[acyl-carrier protein] dehydratase / trans-2-decenoyl-[acyl-carrier protein] isomerase: fabA.

Modules complete in this genome:
  Fatty acid biosynthesis, elongation (M00083)
